One subsystem of Faecimonas_sp017886705_corn_gapFilled_adapted (ParkinsonLab/Chicken_microbiome), a genome-scale metabolic model of an organism or community that the file does not name: 9 reactions and 2 genes.

1. (2E,6E)-farnesyl-diphosphate:isopentenyl-diphosphate cistransferase (adding 8 isopentenyl units), EC 2.5.1.31
   7 Isopentenyldiphosphate + trans,trans,cis-Geranylgeranyl diphosphate → 7 PPi + 7 H+ + Bactoprenyl diphosphate  (cytosol)
   Genes: k141_214_62057_62740

2. Undecaprenyl-diphosphate phosphohydrolase, EC 3.6.1.27
   H2O + Bactoprenyl diphosphate → Phosphate + 2 H+ + Undecaprenylphosphate  (cytosol)
   Genes: k141_71_3694_2882

3. trans,trans,cis-geranylgeranyl-diphosphate:isopentenyl-diphosphate, EC 2.5.1.31
   H+ + Isopentenyldiphosphate + trans,trans,cis-Geranylgeranyl diphosphate → PPi + ditrans,dicis-Pentaprenyl diphosphate  (cytosol)
   Genes: k141_214_62057_62740

4. ditrans,dicis-pentaprenyl-diphosphate:isopentenyl-diphosphate, EC 2.5.1.31
   Isopentenyldiphosphate + ditrans,dicis-Pentaprenyl diphosphate → PPi + H+ + ditrans,tricis-Hexaprenyl diphosphate  (cytosol)
   Genes: k141_214_62057_62740

5. ditrans,tricis-hexaprenyl-diphosphate:isopentenyl-diphosphate, EC 2.5.1.31
   Isopentenyldiphosphate + ditrans,tricis-Hexaprenyl diphosphate → PPi + H+ + ditrans,tetracis-Heptaprenyl diphosphate  (cytosol)
   Genes: k141_214_62057_62740

6. ditrans,tetracis-heptaprenyl-diphosphate:isopentenyl-diphosphate, EC 2.5.1.31
   Isopentenyldiphosphate + ditrans,tetracis-Heptaprenyl diphosphate → PPi + H+ + ditrans,pentacis-Octaprenyl diphosphate  (cytosol)
   Genes: k141_214_62057_62740

7. ditrans,pentacis-octaprenyl-diphosphate:isopentenyl-diphosphate, EC 2.5.1.31
   Isopentenyldiphosphate + ditrans,pentacis-Octaprenyl diphosphate → PPi + H+ + ditrans,hexacis-Nonaprenyl diphosphate  (cytosol)
   Genes: k141_214_62057_62740

8. ditrans,hexacis-nonaprenyl-diphosphate:isopentenyl-diphosphate, EC 2.5.1.31
   Isopentenyldiphosphate + ditrans,hexacis-Nonaprenyl diphosphate → PPi + 3 H+ + all trans Decaprenyl diphosphate  (cytosol)
   Genes: k141_214_62057_62740

9. Di-trans-poly-cis-decaprenylcistransferase, EC 2.5.1.31
   Isopentenyldiphosphate + all trans Decaprenyl diphosphate → PPi + H+ + Bactoprenyl diphosphate  (cytosol)
   Genes: k141_214_62057_62740

Subsystem: di-trans,poly-cis-undecaprenyl phosphate biosynthesis